Amino Acid Metabolism in an organism or community that the file does not name
Subsystem of SRR9275282.asm1 (Gibbons-Lab/2021_microbiome_course_data), a genome-scale metabolic model of an organism or community that the file does not name. It holds 34 reactions and 24 genes.
The model file names no subsystems; reactions are grouped by the subsystem or pathway that their identifiers have in BiGG, VMH, KEGG or MetaCyc, so a group may be only a fragment of its pathway.

1. 2-Acetolactate methylmutase (2ACLMM)
   (S)-2-Acetolactate → 2-Oxo-3-hydroxyisovalerate  (cytosol)
   Genes: k141_282_97

2. (R)-2,3-Dihydroxy-3-methylbutanoate:NADP+ oxidoreductase (KARA4)
   (R)-2,3-Dihydroxy-3-methylbutanoate + Nicotinamide adenine dinucleotide phosphate ⇌ 2-Oxo-3-hydroxyisovalerate + H+ + Nicotinamide adenine dinucleotide phosphate - reduced  (cytosol)
   Genes: k141_282_97

3. 2 methylbutanal dehydrogenase acid forming (2MBALDH)
   2 methylbutyraldehyde + H2O + Nicotinamide adenine dinucleotide ⇌ 2 methyl butanoic acid + 2 H+ + Nicotinamide adenine dinucleotide - reduced  (cytosol)

4. Acetolactate synthase (ACLS_b), EC 2.2.1.6
   (S)-2-Acetolactate + Thiamine diphosphate ⇌ Hydroxy ethyl Thiamin diphosphate + Pyruvate  (cytosol)
   Genes: k141_282_94

5. O3-Acetyl-L-serine acetate-lyase (adding hydrogen sulfide) (ACSERHS)
   O-Acetyl-L-serine + Reduced thioredoxin + Thiosulfate → Acetate + L-Cysteine + Sulfite + Oxidized thioredoxin + H+  (cytosol)
   Genes: k141_42_41

6. Aspartate transaminase (ASPTA4)
   2-Oxoglutarate + L-Cysteine → L-Glutamate + Mercaptopyruvate  (cytosol)
   Genes: k141_93_21

7. L-alanine dehydrogenase (ALAD_L), EC 1.4.1.1
   L-Alanine + H2O + Nicotinamide adenine dinucleotide → H+ + Nicotinamide adenine dinucleotide - reduced + Ammonium + Pyruvate  (cytosol)
   Genes: k141_166_34
   Rhea 18405, 18406; KEGG R00396; MetaNetX MNXR95687

8. Aspartate-semialdehyde dehydrogenase (ASAD_1)
   4-Phospho-L-aspartate + Nicotinamide adenine dinucleotide phosphate - reduced + H+ ⇌ L-Aspartate 4-semialdehyde + Nicotinamide adenine dinucleotide phosphate + Phosphate  (cytosol)
   Genes: k141_93_91

9. Carboxyspermidine dehydrogenase (CSPMDDH), EC 1.5.1.43
   L-Aspartate 4-semialdehyde + H+ + Nicotinamide adenine dinucleotide phosphate - reduced + Putrescine → Carboxyspermidine + H2O + Nicotinamide adenine dinucleotide phosphate  (cytosol)
   Genes: k141_153_218
   Rhea 34111, 34112; KEGG R09079; MetaNetX MNXR96936

10. Carboxynorspermidine decarboxylase (CSPMDDC), EC 4.1.1.96
   Carboxyspermidine + H+ → CO2 + Spermidine  (cytosol)
   Genes: k141_152_31
   Rhea 34095, 34096; KEGG R09081; MetaNetX MNXR96935

11. Carbamoyl-phosphate synthase (glutamine-hydrolysing) (CBPS_1)
   2 ATP + L-Glutamine + H2O + Bicarbonate → 2 ADP + Carbamoyl phosphate + L-Glutamate + 2 H+ + Phosphate  (cytosol)
   Genes: k141_244_161 and k141_244_162

12. Chorismate synthase (CHORS_1)
   5-O-(1-Carboxyvinyl)-3-phosphoshikimate → Chorismate + Phosphate  (cytosol)
   Genes: k141_282_75

13. Cystathionine gamma-lyase (CYSGL)
   O-Acetyl-L-serine + L-Homocysteine → Acetate + L-Cystathionine + H+  (cytosol)
   Genes: k141_276_19

14. Homocitrate synthase (HCITS)
   Acetyl-CoA + 2-Oxoglutarate + H2O + 2 H+ → Coenzyme A + 2 Hydroxybutane 1 2 4 tricarboxylate C7H7O7  (cytosol)
   Genes: k141_226_3 or k141_226_6
   MetaNetX MNXR100572

15. 3-isopropylmalate dehydrogenase (IPMD_1)
   3-Carboxy-2-hydroxy-4-methylpentanoate + Nicotinamide adenine dinucleotide → (2S)-2-isopropyl-3-oxosuccinate + H+ + Nicotinamide adenine dinucleotide - reduced  (cytosol)
   Genes: k141_226_2

16. (2S)-2-isopropyl-3-oxosuccinate decarboxylation (spontaneous) (IPMD2)
   (2S)-2-isopropyl-3-oxosuccinate + H+ → 4-Methyl-2-oxopentanoate + CO2  (cytosol)

17. L-Aspartate 2-oxoglutarate aminotransferase (LASP2OA)
   L-Arogenate + Oxaloacetate ⇌ L-Aspartate + Prephenate + H+  (cytosol)
   Genes: k141_31_13

18. Argininosuccinate synthase, reversible (ARGSS2)
   L-Aspartate + ATP + L-Citrulline → AMP + N(omega)-(L-Arginino)succinate + Diphosphate + H+  (cytosol)
   Genes: k141_190_22

19. LL-diaminopimelate aminotransferase (LDAPAT), EC 2.6.1.83
   LL-2,6-Diaminoheptanedioate + 2-Oxoglutarate → L-Glutamate + H2O + H+ + 2,3,4,5-Tetrahydrodipicolinate  (cytosol)
   Genes: k141_244_169
   Rhea 23988, 23989; KEGG R07613; MetaNetX MNXR97144

20. L-Histidinol NAD oxidoreductase (LHISO)
   L-Histidinol + Nicotinamide adenine dinucleotide → H+ + L-Histidinal + Nicotinamide adenine dinucleotide - reduced  (cytosol)
   Genes: k141_153_238

21. L-Histidinal NAD oxidoreductase (LHIST)
   H2O + L-Histidinal + Nicotinamide adenine dinucleotide → 2 H+ + L-Histidine + Nicotinamide adenine dinucleotide - reduced  (cytosol)
   Genes: k141_153_238

22. Phosphoribosyl-ATP pyrophosphatase (PRATPP_1)
   H2O + 1-(5-Phosphoribosyl)-ATP → Diphosphate + 1-(5-Phosphoribosyl)-AMP + H+  (cytosol)
   Genes: k141_244_11

23. Proline oxidase (L-proline, NADP) (PRO1y), EC 1.5.1.2
   Nicotinamide adenine dinucleotide phosphate + L-Proline → 1-Pyrroline-5-carboxylate + 2 H+ + Nicotinamide adenine dinucleotide phosphate - reduced  (cytosol)
   Genes: k141_256_31
   Rhea 14109, 14110; KEGG R01251; MetaNetX MNXR102302

24. 2 oxobutanoyl coa phosphotransacetylation (PTAILE)
   2-Methylbutanoyl-CoA + Phosphate → 2 methylbutanoyl p + Coenzyme A  (cytosol)
   Genes: k141_191_61

25. 2 methylbutanoyl p acyl kinase (ACKILE)
   2 methylbutanoyl p + ADP → 2 methyl butanoic acid + ATP  (cytosol)
   Genes: k141_191_62

26. Isovaleryl coa phosphotransacetylation (PTALEU)
   Isovaleryl-CoA + Phosphate → Coenzyme A + Isovaleryl phosphate  (cytosol)
   Genes: k141_191_61

27. Isovaleryl p acyl kinase (ACKLEU)
   ADP + Isovaleryl phosphate → 3 methylbutanoic acid + ATP  (cytosol)
   Genes: k141_191_62

28. Isobutyryl phosphotransacetylase (PTAVAL)
   Isobutyryl-CoA + Phosphate → Coenzyme A + Isobutyryl phosphate  (cytosol)
   Genes: k141_191_61

29. Isobutyryl p acyl kinase (ACKVAL)
   ADP + Isobutyryl phosphate → 2 methylpropanoic acid + ATP  (cytosol)
   Genes: k141_191_62

30. 2 methylpropanoic acid transport H symport (2MPAt6)
   2 methylpropanoic acid [cytosol] + H+ [cytosol] ⇌ 2 methylpropanoic acid [extracellular space] + H+ [extracellular space]

31. PUTA3, EC 1.2.1.88, 1.5.1.12
   L-Glutamate 5-semialdehyde + H2O + Nicotinamide adenine dinucleotide → L-Glutamate + 2 H+ + Nicotinamide adenine dinucleotide - reduced  (cytosol)
   Genes: k141_256_31
   Rhea 30235, 30236; KEGG R00245; MetaNetX MNXR103352

32. Shikimate kinase (SHKK_1)
   ATP + Shikimate → ADP + Shikimate 5-phosphate + H+  (cytosol)
   Genes: k141_103_65

33. Phosphoserine:homoserine phosphotransferase (STPT1)
   L-Homoserine + O-Phospho-L-serine → O-Phospho-L-homoserine + L-Serine  (cytosol)
   MetaNetX MNXR104599

34. Threonine phosphotransferase (STPT2)
   O-Phospho-L-serine + L-Threonine → L-Serine + L-Threonine O-3-phosphate  (cytosol)
   MetaNetX MNXR104600